EMBL GEMs Actinomyces israelii DSM 43320: Sterol Biosynthesis
Organism: Actinomyces israelii DSM 43320
6 reactions and 3 genes.
The model file names no subsystems; reactions are grouped by the subsystem or pathway that their identifiers have in BiGG, VMH, KEGG or MetaCyc, so a group may be only a fragment of its pathway.

- ATP + R Mevalonate => ADP + H+ + R 5 Phosphomevalonate in the cytosol. Mevalonate kinase  atp (EC 2.7.1.36), encoded by WP_043560808.1.
- ATP + R 5 Phosphomevalonate => ADP + R 5 Diphosphomevalonate in the cytosol. Phosphomevalonate kinase (EC 2.7.4.2), encoded by WP_043560814.1.
- ATP + R 5 Diphosphomevalonate => ADP + CO2 + Isopentenyl diphosphate + Phosphate in the cytosol. Diphosphomevalonate decarboxylase (EC 4.1.1.33), encoded by WP_043560811.1.
- CTP + R Mevalonate => CDP + H+ + R 5 Phosphomevalonate in the cytosol. Mevalonate kinase  ctp (EC 2.7.1.36), encoded by WP_043560808.1.
- GTP + R Mevalonate => GDP + H+ + R 5 Phosphomevalonate in the cytosol. Mevalonate kinase  gtp (EC 2.7.1.36), encoded by WP_043560808.1.
- UTP + R Mevalonate => H+ + UDP + R 5 Phosphomevalonate in the cytosol. Mevalonate kinase  utp (EC 2.7.1.36), encoded by WP_043560808.1.